EMBL GEMs Paenibacillus tuaregi Marseille P2472: Cofactor and Prosthetic Group Biosynthesis
Organism: Paenibacillus tuaregi Marseille P2472
102 reactions and 99 genes.
The model file names no subsystems; reactions are grouped by the subsystem or pathway that their identifiers have in BiGG, VMH, KEGG or MetaCyc, so a group may be only a fragment of its pathway.

1. Acyl-carrier protein synthase (ACPS1), EC 2.7.8.7
   Apoprotein + CoA -> Acyl carrier protein + H+ + Adenosine 3',5'-bisphosphate  (cytosol)
   Genes: WP_068614248.1

2. 4-amino-4-deoxychorismate synthase (ADCS), EC 2.6.1.85
   Chorismate + L-Glutamine -> 4-amino-4-deoxychorismate + L-Glutamate  (cytosol)
   Genes: WP_068621761.1 and WP_068621763.1

3. 4-aminobenzoate synthase (ADCL), EC 4.1.3.38
   4-amino-4-deoxychorismate -> 4-Aminobenzoate + H+ + Pyruvate  (cytosol)
   Genes: WP_068621765.1 or WP_089153597.1

4. 1-deoxy-D-xylulose 5-phosphate synthase (DXPS), EC 2.2.1.7
   Glyceraldehyde 3-phosphate + H+ + Pyruvate -> CO2 + 1-deoxy-D-xylulose 5-phosphate  (cytosol)
   Genes: WP_068616943.1

5. 1-deoxy-D-xylulose reductoisomerase (DXPRIi), EC 1.1.1.267
   1-deoxy-D-xylulose 5-phosphate + H+ + NADPH -> 2-C-methyl-D-erythritol 4-phosphate + NADP+  (cytosol)
   Genes: WP_068619271.1

6. 2-C-methyl-D-erythritol 4-phosphate cytidylyltransferase (MEPCT), EC 2.7.7.60
   2-C-methyl-D-erythritol 4-phosphate + CTP + H+ -> 4-(cytidine 5'-diphospho)-2-C-methyl-D-erythritol + Diphosphate  (cytosol)
   Genes: WP_068620466.1

7. 4-(cytidine 5'-diphospho)-2-C-methyl-D-erythritol kinase (CDPMEK), EC 2.7.1.148
   4-(cytidine 5'-diphospho)-2-C-methyl-D-erythritol + ATP -> 2-phospho-4-(cytidine 5'-diphospho)-2-C-methyl-D-erythritol + ADP + H+  (cytosol)
   Genes: WP_068621702.1

8. 2-C-methyl-D-erythritol 2,4-cyclodiphosphate synthase (MECDPS), EC 4.6.1.12
   2-phospho-4-(cytidine 5'-diphospho)-2-C-methyl-D-erythritol -> 2-C-methyl-D-erythritol 2,4-cyclodiphosphate + CMP  (cytosol)
   Genes: WP_068620465.1

9. 2C-methyl-D-erythritol 2,4 cyclodiphosphate dehydratase (MECDPDH2)
   2-C-methyl-D-erythritol 2,4-cyclodiphosphate + NADH -> 1-hydroxy-2-methyl-2-(E)-butenyl 4-diphosphate + H2O + NAD+  (cytosol)
   Genes: WP_068615713.1

10. 1-hydroxy-2-methyl-2-(E)-butenyl 4-diphosphate reductase (dmpp) (DMPPS), EC 1.17.1.2
   H+ + 1-hydroxy-2-methyl-2-(E)-butenyl 4-diphosphate + NADH -> Dimethylallyl diphosphate + H2O + NAD+  (cytosol)
   Genes: WP_068617067.1 or WP_068619973.1

11. Dimethylallyltranstransferase (DMATT), EC 2.5.1.1
   Dimethylallyl diphosphate + Isopentenyl diphosphate -> Geranyl diphosphate + Diphosphate  (cytosol)
   Genes: WP_068622160.1 or WP_089153583.1

12. Geranyltranstransferase (GRTT), EC 2.5.1.10
   Geranyl diphosphate + Isopentenyl diphosphate -> Farnesyl diphosphate + Diphosphate  (cytosol)
   Genes: WP_068622160.1 or WP_089153583.1

13. Heme O synthase (HEMEOS), EC 2.5.1.-
   Farnesyl diphosphate + H2O + Protoheme -> Heme O + Diphosphate  (cytosol)
   Genes: WP_068622492.1

14. Octaprenyl pyrophosphate synthase (OCTDPS), EC 2.5.1.90
   Farnesyl diphosphate + 5 Isopentenyl diphosphate -> All-trans-Octaprenyl diphosphate + 5 Diphosphate  (cytosol)

15. 1,4-dihydroxy-2-naphthoate octaprenyltransferase (DHNAOT4), EC 2.5.1.74
   1,4-Dihydroxy-2-naphthoate + H+ + All-trans-Octaprenyl diphosphate -> 2-Demethylmenaquinol 8 + CO2 + Diphosphate  (cytosol)
   Genes: WP_068617090.1 and WP_068617092.1

16. S-adenosylmethione:2-demthylmenaquinole methyltransferase (menaquinone 8) (AMMQLT8), EC 2.1.1.163
   2-Demethylmenaquinol 8 + S-Adenosyl-L-methionine -> S-Adenosyl-L-homocysteine + H+ + Menaquinol 8  (cytosol)
   Genes: WP_068621796.1 or WP_082926949.1

17. Undecaprenyl diphosphate synthase (UDCPDPS), EC 2.5.1, 2.5.1.31, 2.5.1.
   Farnesyl diphosphate + 8 Isopentenyl diphosphate -> 8 Diphosphate + Undecaprenyl diphosphate  (cytosol)
   Genes: WP_068619276.1

18. Isopentenyl-diphosphate D-isomerase (IPDDI), EC 5.3.3.2
   Isopentenyl diphosphate <-> Dimethylallyl diphosphate  (cytosol)
   Genes: WP_068622548.1

19. 1-hydroxy-2-methyl-2-(E)-butenyl 4-diphosphate reductase (ipdp) (IPDPS), EC 1.17.1.2
   H+ + 1-hydroxy-2-methyl-2-(E)-butenyl 4-diphosphate + NADH -> H2O + Isopentenyl diphosphate + NAD+  (cytosol)
   Genes: WP_068617067.1 or WP_068619973.1

20. Pyridoxine 5'-phosphate synthase (PDX5PS)
   1-deoxy-D-xylulose 5-phosphate + NAD+ + O-Phospho-4-hydroxy-L-threonine -> CO2 + H+ + 2 H2O + NADH + Pyridoxine 5'-phosphate + Phosphate  (cytosol)

21. Pyridoxine 5'-phosphate oxidase (PDX5POi), EC 1.4.3.5
   O2 + Pyridoxine 5'-phosphate -> Hydrogen peroxide + Pyridoxal 5'-phosphate  (cytosol)
   Genes: WP_068613860.1

22. Alanine transaminase (ALATA_L2)
   L-Alanine + Pyridoxal 5'-phosphate -> Pyridoxamine 5'-phosphate + Pyruvate  (cytosol)

23. Pyridoxamine 5'-phosphate oxidase (PYAM5PO), EC 1.4.3.5
   H2O + O2 + Pyridoxamine 5'-phosphate -> Hydrogen peroxide + Ammonium + Pyridoxal 5'-phosphate  (cytosol)
   Genes: WP_068613860.1

24. Thiazole phosphate synthesis (THZPSN)
   ATP + L-Cysteine + 1-deoxy-D-xylulose 5-phosphate + L-Tyrosine -> 4-Methyl-5-(2-phosphoethyl)-thiazole + L-Alanine + AMP + CO2 + H+ + H2O + Diphosphate + 4-Hydroxy-benzyl alcohol  (cytosol)
   Genes: WP_068617474.1 or (WP_068617476.1 and WP_068622090.1)

25. Thiamine-phosphate diphosphorylase (TMPPP), EC 2.5.1.3
   2-Methyl-4-amino-5-hydroxymethylpyrimidine diphosphate + 4-Methyl-5-(2-phosphoethyl)-thiazole + H+ -> Diphosphate + Thiamin monophosphate  (cytosol)
   Genes: WP_068617484.1 or WP_089153607.1

26. Thiamine-phosphate kinase (TMPK), EC 2.7.4.16
   ATP + Thiamin monophosphate -> ADP + Thiamine diphosphate  (cytosol)

27. Thiazole phosphate synthesis (THZPSN3)
   ATP + Dehydroglycine + 1-deoxy-D-xylulose 5-phosphate + H+ + IscS with bound sulfur + NADPH -> 4-Methyl-5-(2-phosphoethyl)-thiazole + AMP + CO2 + 2 H2O + IscS sulfur acceptor protein + NADP+ + Diphosphate  (cytosol)
   Genes: WP_068615886.1 and WP_068617472.1 and WP_068617476.1 and WP_082926881.1

28. ISC Cysteine desulfuration (ICYSDS)
   L-Cysteine + IscS sulfur acceptor protein -> L-Alanine + IscS with bound sulfur  (cytosol)
   Genes: WP_068615886.1

29. ISC [2Fe-2S] regeneration (I2FE2SR)
   [2Fe-1S] desulfurated iron-sulfur cluster + IscS with bound sulfur + IscU scaffold protein -> 4 H+ + IscS sulfur acceptor protein + IscU with bound [2Fe-2S] cluster  (cytosol)
   Genes: (WP_068615886.1 and WP_068619945.1) or (WP_068615886.1 and WP_068620113.1)

30. ISC [2Fe-2S] Synthesis II (I2FE2SS2)
   FADH2 + 2 Fe2+ + 2 IscS with bound sulfur + IscU with bound [2Fe-2S] cluster -> FAD + 6 H+ + 2 IscS sulfur acceptor protein + IscU with two bound [2Fe-2S] clusters  (cytosol)
   Genes: WP_068615886.1 and WP_068620113.1

31. ISC [4Fe-4S] Reduction (I4FE4SR)
   FADH2 + 2 H+ + IscU with two bound [2Fe-2S] clusters -> FAD + IscU with bound [4Fe-4S] cluster  (cytosol)
   Genes: WP_068619945.1 or (WP_068615886.1 and WP_068620113.1)

32. ISC [4Fe-4S] Transfer (I4FE4ST)
   4 H+ + IscU with bound [4Fe-4S] cluster -> [4Fe-4S] iron-sulfur cluster + IscU scaffold protein  (cytosol)
   Genes: (WP_068615886.1 and WP_068620113.1) or (WP_068619945.1 and WP_068620109.1)

33. Iron-sulfur cluster damage (peroxide, spontaneous) (FESD1s)
   2 [4Fe-4S] iron-sulfur cluster + 2 H+ + Hydrogen peroxide -> 2 [3Fe-4S] damaged iron-sulfur cluster + 2 Fe3+ + 2 H2O  (cytosol)
   Genes: none (spontaneous)

34. Iron-sulfur cluster repair (FESR)
   [3Fe-4S] damaged iron-sulfur cluster + Fe2+ -> [4Fe-4S] iron-sulfur cluster  (cytosol)
   Genes: WP_068616860.1

35. Lipoate synthase (LIPOS)
   [4Fe-4S] iron-sulfur cluster + 2 S-Adenosyl-L-methionine + H+ + NAD+ + Octanoate (protein bound) -> [2Fe-2S] iron-sulfur cluster + 2 5'-Deoxyadenosine + 2 Fe2+ + Lipoate (protein bound) + 2 L-Methionine + NADH  (cytosol)
   Genes: WP_068620147.1

36. Biotin synthase (BTS5)
   [2Fe-2S] iron-sulfur cluster + S-Adenosyl-L-methionine + Dethiobiotin -> [2Fe-1S] desulfurated iron-sulfur cluster + Biotin + 5'-Deoxyadenosine + H+ + L-Methionine  (cytosol)

37. Biotin synthase (BTS3r), EC 2.8.1.6
   Dethiobiotin + 2 Sulfur <-> Biotin + Hydrogen sulfide  (cytosol)

38. 5'-deoxyadenosine nuclosidase (5DOAN)
   5'-Deoxyadenosine + H2O -> 5'-deoxyribose + Adenine  (cytosol)

39. Ferrochelatase (FCLT), EC 4.99.1.1
   Fe2+ + Protoporphyrin -> 2 H+ + Protoheme  (cytosol)
   Genes: WP_068619726.1

40. Sirohydrochlorin ferrochelatase (SHCHF), EC 4.99.1.4
   Fe2+ + Sirohydrochlorin -> 3 H+ + Siroheme  (cytosol)
   Genes: WP_068615727.1

41. ISC [2Fe-2S] Transfer (I2FE2ST)
   4 H+ + IscU with bound [2Fe-2S] cluster -> [2Fe-2S] iron-sulfur cluster + IscU scaffold protein  (cytosol)
   Genes: (WP_068615886.1 and WP_068620113.1) or (WP_068619945.1 and WP_068620109.1)

42. Dihydrofolate synthase (DHFS), EC 6.3.2.17
   ATP + Dihydropteroate + L-Glutamate -> ADP + 7,8-Dihydrofolate + H+ + Phosphate  (cytosol)
   Genes: WP_068615741.1

43. Dihydrofolate reductase (DHFR), EC 1.5.1.3
   7,8-Dihydrofolate + H+ + NADPH <-> NADP+ + 5,6,7,8-Tetrahydrofolate  (cytosol)
   Genes: WP_068617505.1

44. Glutamyl-tRNA synthetase (GLUTRS), EC 6.1.1.24
   ATP + L-Glutamate + TRNA (Glu) -> AMP + L-Glutamyl-tRNA(Glu) + Diphosphate  (cytosol)
   Genes: WP_068620463.1

45. Glutamyl-tRNA reductase (GLUTRR), EC 1.2.1.70
   L-Glutamyl-tRNA(Glu) + H+ + NADPH -> L-Glutamate 1-semialdehyde + NADP+ + TRNA (Glu)  (cytosol)
   Genes: WP_068615725.1

46. Glutamate-1-semialdehyde aminotransferase (G1SAT), EC 5.4.3.8
   L-Glutamate 1-semialdehyde <-> 5-Amino-4-oxopentanoate  (cytosol)
   Genes: WP_068614351.1 or WP_068615735.1 or WP_068617739.1

47. Porphobilinogen synthase (PPBNGS), EC 4.2.1.24
   2 5-Amino-4-oxopentanoate -> H+ + 2 H2O + Porphobilinogen  (cytosol)
   Genes: WP_068615734.1

48. Hydroxymethylbilane synthase (HMBS), EC 4.3.1.8
   H2O + 4 Porphobilinogen -> Hydroxymethylbilane + 4 Ammonium  (cytosol)
   Genes: WP_068615730.1

49. Uroporphyrinogen-III synthase (UPP3S), EC 4.2.1.75
   Hydroxymethylbilane -> H2O + Uroporphyrinogen III  (cytosol)
   Genes: WP_068615732.1 or WP_068620763.1

50. Uroporphyrinogen methyltransferase (UPP3MT), EC 2.1.1.107
   2 S-Adenosyl-L-methionine + Uroporphyrinogen III -> 2 S-Adenosyl-L-homocysteine + Dihydrosirohydrochlorin + H+  (cytosol)
   Genes: WP_068615732.1

51. Sirohydrochlorin dehydrogenase (NAD) (SHCHD2), EC 1.3.1.76
   Dihydrosirohydrochlorin + NAD+ -> H+ + NADH + Sirohydrochlorin  (cytosol)
   Genes: WP_068615727.1

52. Uroporphyrinogen decarboxylase (uroporphyrinogen III) (UPPDC1), EC 4.1.1.37
   4 H+ + Uroporphyrinogen III -> 4 CO2 + Coproporphyrinogen III  (cytosol)
   Genes: WP_068619727.1

53. Coproporphyrinogen oxidase (O2 required) (CPPPGO), EC 1.3.3.3
   Coproporphyrinogen III + 2 H+ + O2 -> 2 CO2 + 2 H2O + Protoporphyrinogen IX  (cytosol)
   Genes: WP_068616187.1

54. Protoporphyrinogen oxidase (aerobic) (PPPGO), EC 1.3.3.4
   1.5 O2 + Protoporphyrinogen IX -> 3 H2O + Protoporphyrin  (cytosol)
   Genes: WP_068619865.1 or WP_068622546.1

55. Oxygen Independent coproporphyrinogen-III oxidase (CPPPGO2), EC 1.3.99.22
   2 S-Adenosyl-L-methionine + Coproporphyrinogen III -> 2 CO2 + 2 5'-Deoxyadenosine + 2 L-Methionine + Protoporphyrinogen IX  (cytosol)
   Genes: WP_068615546.1

56. O-Phospho-4-hydroxy-L-threonine:2-oxoglutarate aminotransferase (OHPBAT), EC 2.6.1.52
   L-Glutamate + 2-Oxo-3-hydroxy-4-phosphobutanoate <-> 2-Oxoglutarate + O-Phospho-4-hydroxy-L-threonine  (cytosol)
   Genes: WP_068619970.1

57. S-adenosylmethione:2-demethylmenaquinone methyltransferase (AMMQT8_2)
   2-Demethylmenaquinone 8 + S-Adenosyl-L-methionine -> S-Adenosyl-L-homocysteine + H+ + Menaquinone 8  (cytosol)
   Genes: WP_082926949.1

58. Aspartate 1-decarboxylase (ASP1DC), EC 4.1.1.15
   L-Aspartate + H+ -> Beta-Alanine + CO2  (cytosol)
   Genes: WP_068617189.1 or WP_068618335.1 or WP_068619989.1

59. Pantothenate synthase (PANTS), EC 6.3.2.1
   Beta-Alanine + ATP + (R)-Pantoate -> AMP + H+ + (R)-Pantothenate + Diphosphate  (cytosol)
   Genes: WP_068617063.1 or WP_068617187.1

60. Pantothenate kinase (PNTK), EC 2.7.1.33
   ATP + (R)-Pantothenate -> D-4'-Phosphopantothenate + ADP + H+  (cytosol)
   Genes: WP_068613301.1 or WP_068621755.1

61. L-aspartate oxidase (ASPO6), EC 1.4.3.16
   L-Aspartate + O2 -> H+ + Hydrogen peroxide + Iminoaspartate  (cytosol)

62. Quinolinate synthase (QULNS), EC 2.5.1.72
   Dihydroxyacetone phosphate + Iminoaspartate -> 2 H2O + Phosphate + Quinolinate  (cytosol)
   Genes: WP_068621749.1

63. Nicotinate-nucleotide diphosphorylase (carboxylating) (NNDPR), EC 2.4.2.19
   2 H+ + 5-Phospho-alpha-D-ribose 1-diphosphate + Quinolinate -> CO2 + Nicotinate D-ribonucleotide + Diphosphate  (cytosol)
   Genes: WP_068621753.1

64. 3,4-Dihydroxy-2-butanone-4-phosphate synthase (DB4PS), EC 4.1.99.12
   D-Ribulose 5-phosphate -> 3,4-dihydroxy-2-butanone 4-phosphate + Formate + H+  (cytosol)
   Genes: WP_068617022.1

65. Riboflavin synthase (RBFSa), EC 2.5.1.78
   4-(1-D-Ribitylamino)-5-aminouracil + 3,4-dihydroxy-2-butanone 4-phosphate -> 6,7-Dimethyl-8-(1-D-ribityl)lumazine + 2 H2O + Phosphate  (cytosol)
   Genes: WP_068617024.1 or (WP_068617021.1 and WP_068617024.1)

66. Riboflavin synthase (RBFSb), EC 2.5.1.9
   2 6,7-Dimethyl-8-(1-D-ribityl)lumazine -> 4-(1-D-Ribitylamino)-5-aminouracil + Riboflavin  (cytosol)
   Genes: WP_068617024.1 or (WP_068617021.1 and WP_068617024.1)

67. Riboflavin kinase (RBFK), EC 2.7.1.26
   ATP + Riboflavin -> ADP + FMN + H+  (cytosol)
   Genes: WP_068622375.1

68. FMN adenylyltransferase (FMNAT), EC 2.7.7.2
   ATP + FMN + H+ -> FAD + Diphosphate  (cytosol)
   Genes: WP_068622375.1

69. FMN reductase (FMNRx), EC 1.5.1.42
   FMN + H+ + NADH -> Reduced FMN + NAD+  (cytosol)
   Genes: WP_068613861.1 or WP_068621084.1

70. FMN reductase (FMNRx2), EC 1.5.1.39
   FMN + H+ + NADPH -> Reduced FMN + NADP+  (cytosol)
   Genes: WP_068613861.1

71. Erythrose 4-phosphate dehydrogenase (E4PD), EC 1.2.1.72
   D-Erythrose 4-phosphate + H2O + NAD+ <-> 4-Phospho-D-erythronate + 2 H+ + NADH  (cytosol)

72. Erythronate 4-phosphate (4per) dehydrogenase (PERD), EC 1.1.1.290
   4-Phospho-D-erythronate + NAD+ <-> H+ + NADH + 2-Oxo-3-hydroxy-4-phosphobutanoate  (cytosol)

73. Glutathione oxidoreductase (GTHOr), EC 1.8.1.7
   Oxidized glutathione + H+ + NADPH <-> 2 Reduced glutathione + NADP+  (cytosol)
   Genes: WP_068621347.1

74. Formaldehyde glutathione ligase (spontaneous) (FALGTHLs), EC 4.4.1.22
   Formaldehyde + Reduced glutathione <-> Hydroxymethylglutathione  (cytosol)
   Genes: none (spontaneous)

75. Formaldehyde dehydrogenase (FALDH2), EC 1.1.1, 1.1.1.284
   Hydroxymethylglutathione + NAD+ <-> S-Formylglutathione + H+ + NADH  (cytosol)

76. S-Formylglutathione hydralase (SFGTHi), EC 3.1.2.12
   S-Formylglutathione + H2O -> Formate + Reduced glutathione + H+  (cytosol)
   Genes: WP_068619130.1 or WP_068619843.1

77. GTP cyclohydrolase I (GTPCI), EC 3.5.4.16
   GTP + H2O -> 2-Amino-4-hydroxy-6-(erythro-1,2,3-trihydroxypropyl)dihydropteridine triphosphate + Formate + H+  (cytosol)
   Genes: WP_068614272.1 or WP_068615523.1

78. Dihydroneopterin triphosphate pyrophosphatase (DNTPPA), EC 3.6.1.67
   2-Amino-4-hydroxy-6-(erythro-1,2,3-trihydroxypropyl)dihydropteridine triphosphate + H2O -> Dihydroneopterin monophosphate + H+ + Diphosphate  (cytosol)
   Genes: WP_068612697.1 or WP_068612797.1 or WP_068615544.1

79. Dihydroneopterin monophosphate dephosphorylase (DNMPPA), EC 3.6.1.-
   Dihydroneopterin monophosphate + H2O -> Dihydroneopterin + Phosphate  (cytosol)
   Genes: WP_068612697.1 or WP_068612797.1 or WP_068615544.1

80. GTP cyclohydrolase II (25drapp) (GTPCII2), EC 3.5.4.25
   GTP + 3 H2O -> 2,5-Diamino-6-(ribosylamino)-4-(3H)-pyrimidinone 5'-phosphate + Formate + 2 H+ + Diphosphate  (cytosol)

81. Diaminohydroxyphosphoribosylaminopryrimidine deaminase (25drapp) (DHPPDA2), EC 3.5.4.26
   2,5-Diamino-6-(ribosylamino)-4-(3H)-pyrimidinone 5'-phosphate + H+ + H2O -> 5-Amino-6-(5'-phosphoribosylamino)uracil + Ammonium  (cytosol)
   Genes: WP_068617020.1

82. 5-amino-6-(5-phosphoribosylamino)uracil reductase (APRAUR), EC 1.1.1.193
   5-Amino-6-(5'-phosphoribosylamino)uracil + H+ + NADPH -> 5-Amino-6-(5'-phosphoribitylamino)uracil + NADP+  (cytosol)
   Genes: WP_068617020.1

83. Pyrimidine phosphatase (PMDPHT), EC 3.1.3.-
   5-Amino-6-(5'-phosphoribitylamino)uracil + H2O -> 4-(1-D-Ribitylamino)-5-aminouracil + Phosphate  (cytosol)

84. GTP diphosphokinase (GTPDPK), EC 2.7.6.5
   ATP + GTP -> AMP + Guanosine 3'-diphosphate 5'-triphosphate + H+  (cytosol)
   Genes: WP_068615850.1 or WP_068619680.1

85. Guanosine 3'-diphosphate 5'-triphosphate 3'-diphosphatase (GDPTPDP), EC 3.1.7.2
   Guanosine 3'-diphosphate 5'-triphosphate + H2O -> GTP + Diphosphate  (cytosol)

86. Hydroxymethylpyrimidine kinase (ATP) (HMPK1), EC 2.7.1.49
   4-Amino-5-hydroxymethyl-2-methylpyrimidine + ATP -> 4-Amino-2-methyl-5-phosphomethylpyrimidine + ADP + H+  (cytosol)
   Genes: WP_068617484.1 or WP_068619988.1

87. Phosphomethylpyrimidine kinase (PMPK), EC 2.7.4.7
   4-Amino-2-methyl-5-phosphomethylpyrimidine + ATP -> 2-Methyl-4-amino-5-hydroxymethylpyrimidine diphosphate + ADP  (cytosol)
   Genes: WP_068617484.1 or WP_068619988.1

88. 2-Methyl-4-amino-5-hydroxymethylpyrimidine diphosphatase (2MAHMP)
   2-Methyl-4-amino-5-hydroxymethylpyrimidine diphosphate + H2O -> 4-Amino-2-methyl-5-phosphomethylpyrimidine + H+ + Phosphate  (cytosol)
   Genes: WP_068615472.1

89. Lipoyl(octanoyl) transferase (LIPOCT)
   H+ + Octanoyl-ACP (n-C8:0ACP) -> Acyl carrier protein + Octanoate (protein bound)  (cytosol)
   Genes: WP_068616974.1

90. 3-methyl-2-oxobutanoate hydroxymethyltransferase (MOHMT), EC 2.1.2.11
   3-Methyl-2-oxobutanoate + H2O + 5,10-Methylenetetrahydrofolate -> 2-Dehydropantoate + 5,6,7,8-Tetrahydrofolate  (cytosol)
   Genes: WP_068622181.1

91. 2-dehydropantoate 2-reductase (DPR), EC 1.1.1.169
   2-Dehydropantoate + H+ + NADPH -> NADP+ + (R)-Pantoate  (cytosol)
   Genes: WP_068615583.1 or WP_068616324.1

92. NAD diphosphatase (NADDP), EC 3.6.1.9
   H2O + NAD+ -> AMP + 2 H+ + NMN  (cytosol)
   Genes: WP_068620486.1

93. Nicotinamide-nucleotide adenylyltransferase (NMNAT), EC 2.7.7.18
   ATP + H+ + NMN -> NAD+ + Diphosphate  (cytosol)
   Genes: WP_068616150.1 or WP_068621262.1

94. NAD kinase (NADK), EC 2.7.1.23
   ATP + NAD+ -> ADP + H+ + NADP+  (cytosol)
   Genes: WP_068618704.1 or WP_068620144.1

95. NAD synthase (nh3) (NADS1), EC 6.3.1.5
   ATP + Deamino-NAD+ + Ammonium -> AMP + H+ + NAD+ + Diphosphate  (cytosol)
   Genes: WP_068614239.1

96. Nicotinamidase (NNAM), EC 3.5.1.19
   H2O + Nicotinamide -> Nicotinate + Ammonium  (cytosol)
   Genes: WP_068619175.1

97. Octanoate non-lipoylated apo domain ligase (OCTNLL)
   ATP + H+ + Octanoate (n-C8:0) -> AMP + Octanoate (protein bound) + Diphosphate  (cytosol)
   Genes: WP_068615476.1

98. Phosphopantothenoylcysteine decarboxylase (PPCDC), EC 4.1.1.36
   N-((R)-4-Phosphopantothenoyl)-L-cysteine + H+ -> CO2 + Pantetheine 4'-phosphate  (cytosol)
   Genes: WP_068616766.1

99. Pantetheine-phosphate adenylyltransferase (PTPATi), EC 2.7.7.3
   ATP + H+ + Pantetheine 4'-phosphate -> Dephospho-CoA + Diphosphate  (cytosol)
   Genes: WP_068619450.1

100. Dephospho-CoA kinase (DPCOAK), EC 2.7.1.24
   ATP + Dephospho-CoA -> ADP + CoA + H+  (cytosol)
   Genes: WP_068619896.1

101. Ribosylnicotinamide kinase (RNMK), EC 2.7.1.22
   ATP + N Ribosylnicotinamide C11H15N2O5 -> ADP + H+ + NMN  (cytosol)
   Genes: WP_068621262.1 or WP_068621534.1

102. Tyrosine lyase (TYRL), EC 4.1.99.19
   S-Adenosyl-L-methionine + NADPH + L-Tyrosine -> P-Cresol + 5'-Deoxyadenosine + Dehydroglycine + H+ + L-Methionine + NADP+  (cytosol)
   Genes: WP_068617474.1